Cardiolipin Biosynthesis CL(i-13:0/i-20:0/i-19:0/a-13:0) (SMP0059748, PW060692)

Organism: Homo sapiens
Category: Disease

Description
Cardiolipin (CL) is an important component of the inner mitochondrial membrane where it constitutes about 20% of the total lipid composition. It is essential for the optimal function of numerous enzymes that are involved in mitochondrial energy metabolism. (Wikipedia) Cardiolipin biosynthesis occurs mainly in the mitochondria, but there also exists an alternative synthesis route for CDP-diacylglycerol that takes place in the endoplasmic reticulum. This second route may supplement this pathway. All membrane-localized enzymes are coloured dark green in the image. First, dihydroxyacetone phosphate (or glycerone phosphate) from glycolysis is used by the cytosolic enzyme glycerol-3-phosphate dehydrogenase [NAD(+)] to synthesize sn-glycerol 3-phosphate. Second, the mitochondrial outer membrane enzyme glycerol-3-phosphate acyltransferase esterifies an acyl-group to the sn-1 position of sn-glycerol 3-phosphate to form 1-acyl-sn-glycerol 3-phosphate (lysophosphatidic acid or LPA). Third, the enzyme 1-acyl-sn-glycerol-3-phosphate acyltransferase converts LPA into phosphatidic acid (PA or 1,2-diacyl-sn-glycerol 3-phosphate) by esterifying an acyl-group to the sn-2 position of the glycerol backbone. PA is then transferred to the inner mitochondrial membrane to continue cardiolipin synthesis. Fourth, magnesium-dependent phosphatidate cytidylyltransferase catalyzes the conversion of PA into CDP-diacylglycerol. Fifth, CDP-diacylglycerol--glycerol-3-phosphate 3-phosphatidyltransferase synthesizes phosphatidylglycerophosphate (PGP). Sixth, phosphatidylglycerophosphatase and protein-tyrosine phosphatase dephosphorylates PGP to form phosphatidylglycerol (PG). Last, cardiolipin synthase catalyzes the synthesis of cardiolipin by transferring a phosphatidyl group from a second CDP-diacylglycerol to PG. It requires a divalent metal cation cofactor. Newly synthesized cardiolipins undergo remodeling, a process carried out by the enzyme tafazzin. A mutated tafazzin gene disrupts this post-synthetic remodeling and causes Barth syndrome (BTHS), an X-linked human disease (PMID: 16973164). BTHS patients seem to lack acyl specificity and consequently, many potential cardiolipin species can exist (PMID: 16226238).

Reactions
1. NADH + Dihydroxyacetone phosphate + Hydrogen Ion => NAD + Glycerol 3-phosphate; enzyme: Glycerol-3-phosphate dehydrogenase [NAD(+)], cytoplasmic (GPD1)
2. Isotridecanoyl-CoA + Glycerol 3-phosphate => Coenzyme A + LPA(i-13:0/0:0); enzyme: Glycerol-3-phosphate acyltransferase 1, mitochondrial (GPAM)
3. LPA(i-13:0/0:0) + Isoeicosanoyl-CoA => Coenzyme A + PA(i-13:0/i-20:0); enzyme: 1-acyl-sn-glycerol-3-phosphate acyltransferase epsilon (AGPAT5)
4. Cytidine triphosphate + PA(i-13:0/i-20:0) => CDP-DG(i-13:0/i-20:0) + Pyrophosphate; enzyme: Phosphatidate cytidylyltransferase 2 (CDS2); EC 2.7.7.41
5. CDP-DG(i-13:0/i-20:0) + Glycerol 3-phosphate => Cytidine monophosphate + PGP(i-13:0/i-20:0); enzyme: CDP-diacylglycerol--glycerol-3-phosphate 3-phosphatidyltransferase, mitochondrial (PGS1); EC 2.7.8.5
6. Water + PGP(i-13:0/i-20:0) => PG(i-13:0/i-20:0) + Phosphate; enzyme: Phosphatidylglycerophosphatase and protein-tyrosine phosphatase 1 (PTPMT1)
7. PG(i-13:0/i-20:0) + CDP-DG(i-19:0/a-13:0) => Cytidine monophosphate + CL(i-13:0/i-20:0/i-19:0/a-13:0); enzyme: Cardiolipin synthase (CRLS1)

Linked pathways
Glycolysis via Dihydroxyacetone phosphate

Proteins
Phosphatidate cytidylyltransferase 2 (CDS2, O95674); Cardiolipin synthase (CRLS1, Q9UJA2); CDP-diacylglycerol--glycerol-3-phosphate 3-phosphatidyltransferase, mitochondrial (PGS1, Q32NB8); Glycerol-3-phosphate acyltransferase 1, mitochondrial (GPAM, Q9HCL2); Glycerol-3-phosphate dehydrogenase [NAD(+)], cytoplasmic (GPD1, P21695); Phosphatidylglycerophosphatase and protein-tyrosine phosphatase 1 (PTPMT1, Q8WUK0); 1-acyl-sn-glycerol-3-phosphate acyltransferase epsilon (AGPAT5, Q9NUQ2)

Metabolites
CDP-DG(i-13:0/i-20:0); CDP-DG(i-19:0/a-13:0); CL(i-13:0/i-20:0/i-19:0/a-13:0); Coenzyme A; Cytidine monophosphate; Cytidine triphosphate; Dihydroxyacetone phosphate; Glycerol 3-phosphate; Hydrogen Ion; Isoeicosanoyl-CoA; Isotridecanoyl-CoA; LPA(i-13:0/0:0); NAD; NADH; PA(i-13:0/i-20:0); PG(i-13:0/i-20:0); PGP(i-13:0/i-20:0); Phosphate; Pyrophosphate; Water

References
PMID 16678169, PMID 21173190, PMID 22409430, PMID 18238778, PMID 16460752, PMID 24549054, PMID 7772607, PMID 14702039, PMID 17974005